# ABC transporters - Vibrio cholerae O1 2012EL-2176
KEGG pathway vcq02010
Organism: Vibrio cholerae O1 2012EL-2176 (Prokaryotes > Bacteria > other Gammaproteobacteria > Vibrio)
The steps and any description are KEGG's general ones. This genome's genes are matched to them by orthology.
Class: Environmental Information Processing > Membrane transport

The ATP-binding cassette (ABC) transporters form one of the largest known protein families, and are widespread in bacteria, archaea, and eukaryotes. They couple ATP hydrolysis to active transport of a wide variety of substrates such as ions, sugars, lipids, sterols, peptides, proteins, and drugs. The structure of a prokaryotic ABC transporter usually consists of three components; typically two integral membrane proteins each having six transmembrane segments, two peripheral proteins that bind and hydrolyze ATP, and a periplasmic (or lipoprotein) substrate-binding protein. Many of the genes for the three components form operons as in fact observed in many bacterial and archaeal genomes. On the other hand, in a typical eukaryotic ABC transporter, the membrane spanning protein and the ATP-binding protein are fused, forming a multi-domain protein with the membrane-spanning domain (MSD) and the nucleotide-binding domain (NBD).

Interactions and regulation (reference wiring, genes placed by orthology):
Sulfate/Thiosulfate is linked to the complex of EN18_19670 [cysA] + cysW + EN18_19660 [cysU] + EN18_19655 [cysP] (relation type not given).
Orthophosphate is linked to the complex of pstB/EN18_07040 [pstB] + EN18_04095 [pstA]/EN18_07035 [pstA] + EN18_04090 [pstC]/EN18_07030 [pstC] + EN18_02375 [pstS]/EN18_04085 [pstS]/EN18_07015 [pstS] (relation type not given).
Tungstate is linked to the complex of EN18_10820 [tupC] + EN18_10815 [tupB] + EN18_10810 [tupA] (relation type not given).
Lipopolysaccharide is linked to the complex of EN18_18130 [wzt] + EN18_18125 [wzm] (relation type not given).
L-Arginine is linked to the complex of EN18_02155 [artP] + EN18_02145 [artQ] + artM + EN18_02150 [artI] (relation type not given).
Spermidine/Putrescine is linked to the complex of potA + potB + potC + potD/EN18_06920 [potD] (relation type not given).
Thiamine is linked to the complex of EN18_15735 [thiQ] + thiP + tbpA (relation type not given).
Fe3+ is linked to the complex of fbpC/EN18_01415 [afuC]/EN18_06000 [afuC] + EN18_01410 [afuB]/EN18_01800 [afuB]/EN18_05995 [afuB] + EN18_01420 [afuA]/EN18_01795 [afuA]/EN18_05990 [afuA] (relation type not given).
Molybdate is linked to the complex of modC + EN18_01975 [modB] + modA (relation type not given).
L-Amino acid is linked to the complex of EN18_10055 [aapP] + EN18_10060 [aapM] + EN18_10065 [aapQ] + EN18_10070 [aapJ] (relation type not given).
Lipoprotein is linked to the complex of EN18_12540 [lolD] + EN18_12535 [lolC_E_F]/EN18_12545 [lolC_E_F] (relation type not given).
L-Arginine/L-Ornithine is linked to the complex of EN18_12450 [aotP] + EN18_12440 [aotQ] + EN18_12435 [aotM] + EN18_12445 [aotJ] (relation type not given).
S-Methyl-L-cysteine is linked to the complex of EN18_17510 [yxeO] + EN18_17505 [yxeN] + EN18_17500 [yxeM] (relation type not given).
Lipopolysaccharide is linked to the complex of EN18_15690 [lptB] + EN18_15550 [lptG] + EN18_15555 [lptF] (relation type not given).
Heme is linked to the complex of EN18_13390 [ccmA] + EN18_13385 [ccmB] + EN18_13380 [ccmC] (relation type not given).
Maltose/Maltodextrin is linked to the complex of EN18_03005 [malK] + malG + malF + malE (relation type not given).
Galactose oligosaccharide/Cyclomaltodextrin/Maltodextrin is linked to EN18_03005 [malK] (relation type not given).
Melibiose/Raffinose/Isomaltotriose is linked to EN18_03405 [msmE] (relation type not given).
Mannitol/D-Sorbitol is linked to EN18_03005 [malK] (relation type not given).
D-Methionine is linked to the complex of metN + EN18_07875 [metI] + metQ (relation type not given).
Oligopeptide is linked to the complex of EN18_03145 [oppF]/EN18_08800 [oppF] + oppD + EN18_08790 [oppC] + oppB + EN18_08780 [oppA] (relation type not given).
alpha,alpha-Trehalose/Maltose is linked to EN18_03005 [malK] (relation type not given).
Phospholipid is linked to the complex of EN18_15660 [mlaF] + EN18_15655 [mlaE] + EN18_15645 [mlaC] + EN18_15650 [mlaD] + EN18_15640 [mlaB] (relation type not given).
Vitamin B12 is linked to the complex of EN18_09520 [btuD] + EN18_09515 [btuC] + EN18_14945 [btuF] (relation type not given).
Coelichelin/Fe-enterobactin is linked to the complex of EN18_07270 [fepB] + EN18_07275 [fepD] + fecE + EN18_07280 [fepG] (relation type not given).
Fe(III)hydroxamate is linked to the complex of EN18_17915 [fhuD] + EN18_17920 [fhuB] + EN18_17910 [fhuC] (relation type not given).
Zinc cation is linked to the complex of znuC + EN18_13510 [znuB] + EN18_13500 [znuA] (relation type not given).
Methyl beta-D-galactoside is linked to the complex of EN18_09910 [mglA] + mglC + EN18_09905 [mglB] (relation type not given).
AI-2/D-Ribose/D-Xylose is linked to the complex of EN18_04355 [rbsA] + rbsC + EN18_04365 [rbsB] (relation type not given).
sn-Glycerol 3-phosphate is linked to the complex of EN18_10955 [ugpC] + EN18_10950 [ugpE] + EN18_10945 [ugpA] + EN18_10940 [ugpB] (relation type not given).

Genes:
EN18_19655: thiosulfate transporter subunit [K02048]
EN18_19660: sulfate/thiosulfate transporter subunit [K02046]
cysW (EN18_19665): sulfate/thiosulfate transporter permease subunit [K02047]
EN18_19670: sulfate ABC transporter ATP-binding protein [K02045; EC 7.3.2.3]
EN18_10810: tungsten ABC transporter substrate-binding protein [K05772]
EN18_10815: ABC transporter permease [K05773]
EN18_10820: ABC transporter ATP-binding protein [K06857; EC 7.3.2.6]
modA (EN18_01980): molybdate transporter [K02020]
EN18_01975: molybdenum ABC transporter permease [K02018]
modC (EN18_01970): molybdate transporter ATP-binding protein [K02017; EC 7.3.2.5]
EN18_01420: phosphonate ABC transporter substrate-binding protein [K02012]
EN18_01795: hypothetical protein [K02012]
EN18_05990: iron ABC transporter substrate-binding protein [K02012]
EN18_01410: membrane protein [K02011]
EN18_01800: iron ABC transporter permease [K02011]
EN18_05995: iron ABC transporter permease [K02011]
EN18_01415: phosphonate ABC transporter ATP-binding protein [K02010; EC 7.2.2.7]
fbpC (EN18_01805): ferric transporter ATP-binding subunit [K02010; EC 7.2.2.7]
EN18_06000: ABC transporter [K02010; EC 7.2.2.7]
tbpA (EN18_15745): thiamine ABC transporter substrate-binding protein [K02064]
thiP (EN18_15740): thiamine ABC transporter permease [K02063]
EN18_15735: thiamine ABC transporter ATP-binding protein [K02062; EC 7.6.2.15]
potD (EN18_03780): spermidine/putrescine ABC transporter substrate-binding protein [K11069]
EN18_06920: Norspermidine sensor [K11069]
potD (EN18_10345): spermidine/putrescine ABC transporter substrate-binding protein [K11069]
potD (EN18_10350): spermidine/putrescine ABC transporter substrate-binding protein [K11069]
potC (EN18_10355): spermidine/putrescine ABC transporter permease [K11070]
potB (EN18_10360): spermidine/putrescine ABC transporter permease [K11071]
potA (EN18_10365): putrescine/spermidine ABC transporter ATPase [K11072; EC 7.6.2.11]
malE (EN18_03000): sugar ABC transporter substrate-binding protein [K10108]
malF (EN18_02995): maltose transporter membrane protein [K10109]
malG (EN18_02990): maltose transporter permease [K10110]
EN18_03005: maltose/maltodextrin transporter ATP-binding protein [K10111; EC 7.5.2.-]
EN18_03405: sugar ABC transporter substrate-binding protein [K10117]
EN18_15645: toluene tolerance protein [K07323]
EN18_15650: toluene ABC transporter substrate-binding protein [K02067]
EN18_15655: ABC transporter permease [K02066]
EN18_15640: NTP-binding protein [K07122]
EN18_15660: ABC transporter ATP-binding protein [K02065]
EN18_04365: D-ribose transporter subunit RbsB [K10439]
rbsC (EN18_04360): ribose ABC transporter permease [K10440]
EN18_04355: sugar ABC transporter ATP-binding protein [K10441; EC 7.5.2.7]
EN18_04350: D-ribose pyranase [K06726; EC 5.4.99.62]
EN18_09905: sugar ABC transporter substrate-binding protein [K10540]
mglC (EN18_09915): beta-methylgalactoside transporter permease [K10541]
EN18_09910: sugar ABC transporter ATP-binding protein [K10542; EC 7.5.2.11]
EN18_10940: glycerol 3-phosphate ABC transporter substrate-binding protein [K05813]
EN18_10945: glycerol-3-phosphate transporter permease [K05814]
EN18_10950: glycerol-3-phosphate ABC transporter permease [K05815]
EN18_10955: sugar ABC transporter ATPase [K05816; EC 7.6.2.10]
EN18_02375: phosphate ABC transporter substrate-binding protein [K02040]
EN18_04085: phosphate ABC transporter substrate-binding protein [K02040]
EN18_07015: phosphate ABC transporter substrate-binding protein [K02040]
EN18_04090: phosphate ABC transporter permease [K02037]
EN18_07030: phosphate ABC transporter permease [K02037]
EN18_04095: phosphate ABC transporter permease [K02038]
EN18_07035: phosphate ABC transporter permease [K02038]
pstB (EN18_04100): phosphate ABC transporter ATP-binding protein [K02036; EC 7.3.2.1]
EN18_07040: phosphate ABC transporter ATP-binding protein [K02036; EC 7.3.2.1]
EN18_02150: arginine ABC transporter substrate-binding protein [K09997]
artM (EN18_02140): arginine transporter permease subunit ArtM [K09998]
EN18_02145: ABC transporter [K09999]
EN18_02155: arginine ABC transporter ATP-binding protein [K10000; EC 7.4.2.1]
EN18_10070: amino acid ABC transporter substrate-binding protein [K09969]
EN18_10065: amino acid ABC transporter permease [K09970]
EN18_10060: amino acid ABC transporter permease [K09971]
EN18_10055: ABC transporter ATP-binding protein [K09972; EC 7.4.2.1]
EN18_17500: amino acid ABC transporter substrate-binding protein [K16961]
EN18_17505: ABC transporter permease [K16962]
EN18_17510: amino acid ABC transporter ATP-binding protein [K16963]
EN18_12445: nickel transporter [K10022]
EN18_12435: amino acid ABC transporter permease [K10023]
EN18_12440: ABC transporter [K10024]
EN18_12450: amino acid transporter [K10025; EC 7.4.2.1]
metQ (EN18_07870): DL-methionine transporter substrate-binding subunit [K02073]
EN18_07875: methionine ABC transporter permease [K02072]
metN (EN18_07880): DL-methionine transporter ATP-binding subunit [K02071]
EN18_08780: peptide ABC transporter substrate-binding protein [K15580]
oppB (EN18_08785): oligopeptide transporter permease [K15581]
EN18_08790: peptide ABC transporter permease [K15582]
EN18_03145: peptide ABC transporter ATPase [K10823]
oppD (EN18_08795): oligopeptide transporter ATP-binding component [K15583]
EN18_08800: peptide ABC transporter ATP-binding protein [K10823]
EN18_11590: ABC transporter substrate-binding protein [K19226]
EN18_11595: peptide ABC transporter permease [K19227]
EN18_11600: peptide ABC transporter permease [K19228]
EN18_11605: peptide ABC transporter ATP-binding protein [K19229]
EN18_11610: peptide ABC transporter ATP-binding protein [K19230]
EN18_01370: antibiotic ABC transporter substrate-binding protein [K13893]
EN18_01365: microcin ABC transporter permease [K13894]
EN18_01360: ABC transporter permease [K13895]
EN18_01355: microcin ABC transporter ATP-binding protein [K13896]
EN18_07270: antibiotic ABC transporter substrate-binding protein [K23185]
EN18_07275: ABC transporter permease [K23186]
EN18_07280: ABC transporter permease [K23187]
fecE (EN18_07285): iron-dicitrate transporter ATP-binding subunit [K23188; EC 7.2.2.17, 7.2.2.-]
EN18_17915: iron-hydroxamate ABC transporter substrate-binding protein [K23227]
EN18_17920: Fe3+-siderophore ABC transporter permease [K23228]
EN18_17910: ABC transporter [K10829; EC 7.2.2.16]
EN18_14945: Vitamin B12-binding protein [K06858]
EN18_09515: Vitamin B12 import system permease BtuC [K06073]
EN18_09520: iron ABC transporter [K06074; EC 7.6.2.8]
EN18_13500: zinc ABC transporter substrate-binding protein [K09815]
EN18_13510: membrane protein [K09816]
znuC (EN18_13505): zinc ABC transporter ATPase [K09817; EC 7.2.2.20]
EN18_18125: sugar transporter [K09690]
EN18_18130: sugar ABC transporter [K09691; EC 7.5.2.14]
EN18_12535: outer membrane-specific lipoprotein transporter subunit LolE [K09808]
EN18_12545: transporter [K09808]
EN18_12540: ABC transporter [K09810; EC 7.6.2.-]
EN18_13375: heme transporter CcmD [K02196]
EN18_13380: heme ABC transporter permease [K02195]
EN18_13385: heme ABC transporter permease [K02194]
EN18_13390: cytochrome C biogenesis protein CcmA [K02193; EC 7.6.2.5]
EN18_15555: lipopolysaccharide ABC transporter permease [K07091]
EN18_15550: lipopolysaccharide ABC transporter permease [K11720]
EN18_15690: sugar ABC transporter ATP-binding protein [K06861; EC 7.5.2.5]
EN18_16830: cell division protein FtsX [K09811]
EN18_16835: cell division protein FtsE [K09812]
EN18_12520: lipid transporter ATP-binding/permease [K11085; EC 7.5.2.6]
EN18_03240: multidrug ABC transporter ATP-binding protein [K18893]
EN18_17900: multidrug ABC transporter ATP-binding protein [K18893]
EN18_03635: ABC transporter [K12541]
EN18_09210: amino acid ABC transporter permease [K16012]
EN18_09215: cysteine ABC transporter ATP-binding protein [K16013]
